One subsystem of Andres (Talon-Jost/SynCom), a genome-scale metabolic model of an organism or community that the file does not name: 13 reactions and 13 genes.

- Phosphate + Acetyl-CoA ⇌ CoA + Acetylphosphate in the cytosol. acetyl-CoA:phosphate acetyltransferase (EC 2.3.1.8), encoded by gnl_DSMZ_unitig_0_quiver_consensus_1087378_1085300. KEGG R00230; MetaNetX MNXR103319.
- ATP + Acetate ⇌ ADP + Acetylphosphate in the cytosol. ATP:acetate phosphotransferase (EC 2.7.2.15, 2.7.2.1), encoded by gnl_DSMZ_unitig_0_quiver_consensus_1218742_1219917. KEGG R00315; MetaNetX MNXR95269.
- NAD + L-Malate ⇌ H+ + NADH + Oxaloacetate in the cytosol. (S)-malate:NAD+ oxidoreductase (EC 1.1.1.37), no gene assigned. KEGG R00342; MetaNetX MNXR101439.
- NAD + L-Lactate ⇌ H+ + Pyruvate + NADH in the cytosol. (S)-Lactate:NAD+ oxidoreductase (EC 1.1.1.27), encoded by gnl_DSMZ_unitig_0_quiver_consensus_913052_911697. KEGG R00703; MetaNetX MNXR101040.
- L-Malate ⇌ H2O + Fumarate in the cytosol. (S)-malate hydro-lyase (fumarate-forming) (EC 4.2.1.2), encoded by gnl_DSMZ_unitig_0_quiver_consensus_1055339_1056694 or gnl_DSMZ_unitig_0_quiver_consensus_4995186_4996556 or gnl_DSMZ_unitig_0_quiver_consensus_5563917_5565257 or gnl_DSMZ_unitig_0_quiver_consensus_6948567_6949952. KEGG R01082; MetaNetX MNXR99705.
- Fumarate + Menaquinol 8 → Succinate + Menaquinone 8 in the cytosol. fumarate reductase (EC 1.3.5.1), encoded by gnl_DSMZ_unitig_0_quiver_consensus_1882516_1882881 or gnl_DSMZ_unitig_0_quiver_consensus_1882894_1884657 or gnl_DSMZ_unitig_0_quiver_consensus_1884676_1885365.
- Succinate + Ubiquinone-8 → Fumarate + Ubiquinol-8 in the cytosol. fumarate reductase complex (i.e. FRD, involved in anaerobic respiration, repressed in aerobic respiration) (EC 1.3.5.1), encoded by gnl_DSMZ_unitig_0_quiver_consensus_1882516_1882881 or gnl_DSMZ_unitig_0_quiver_consensus_1882894_1884657 or gnl_DSMZ_unitig_0_quiver_consensus_1884676_1885365.
- Fumarate + 2-Demethylmenaquinol 8 → Succinate + 2-Demethylmenaquinone 8 in the cytosol. fumarate reductase (EC 1.3.5.1), encoded by gnl_DSMZ_unitig_0_quiver_consensus_1882516_1882881 or gnl_DSMZ_unitig_0_quiver_consensus_1882894_1884657 or gnl_DSMZ_unitig_0_quiver_consensus_1884676_1885365.
- Succinate + Ubiquinone-6 → Fumarate + Ubiquinol-6 in the cytosol. Succinic dehydrogenase (EC 1.3.5.1), encoded by gnl_DSMZ_unitig_0_quiver_consensus_1882516_1882881 or gnl_DSMZ_unitig_0_quiver_consensus_1882894_1884657 or gnl_DSMZ_unitig_0_quiver_consensus_1884676_1885365.
- Fumarate [cytosol] + mql7 [extracellular space] ⇌ Succinate [cytosol] + Menaquinone 7 [extracellular space]. succinate dehydrogenase (menaquinol 7:0 proton) (EC 1.3.5.1), encoded by gnl_DSMZ_unitig_0_quiver_consensus_1882516_1882881 or gnl_DSMZ_unitig_0_quiver_consensus_1882894_1884657 or gnl_DSMZ_unitig_0_quiver_consensus_1884676_1885365.
- Fumarate [cytosol] + methymenaquinol 7 [extracellular space] → Succinate [cytosol] + methylmenaquinone 7 [extracellular space]. succinate dehydrogenase (methylmenaquinol 7: 0proton) (EC 1.3.5.1), encoded by gnl_DSMZ_unitig_0_quiver_consensus_1882516_1882881 or gnl_DSMZ_unitig_0_quiver_consensus_1882894_1884657 or gnl_DSMZ_unitig_0_quiver_consensus_1884676_1885365.
- NAD + 3-Mercaptolactate ⇌ H+ + NADH + Mercaptopyruvate in the cytosol. 3-Mercaptolactate:NAD+ oxidoreductase (EC 1.1.1.27), encoded by gnl_DSMZ_unitig_0_quiver_consensus_913052_911697. KEGG R03104; MetaNetX MNXR107949.
- H+ + L-methylmalonyl-CoA → CO2 + Propionyl-CoA in the cytosol. methylmalonyl-CoA carboxy-lyase (EC 4.1.1.9), encoded by gnl_DSMZ_unitig_0_quiver_consensus_4566761_4568365 or gnl_DSMZ_unitig_0_quiver_consensus_4838562_4840055 or gnl_DSMZ_unitig_0_quiver_consensus_6586853_6585204.

Subsystem: (S)-lactate fermentation to propanoate, acetate and hydrogen